Pathway: Microbial metabolism in diverse environments - Enterococcus faecium T110
KEGG pathway eft01120
Organism: Enterococcus faecium T110 (Prokaryotes > Bacteria > Bacilli > Enterococcus)
Genes are placed on KEGG's reference pathway by orthology. The organism may not use every step.
Class: Pathway map

Pentose phosphate pathway, oxidative phase, glucose-6P => ribulose-5P (module M00006, complete in this genome):
1. beta-D-Glucose 6-phosphate <=> D-Glucono-1,5-lactone 6-phosphate. beta-D-Glucose 6-phosphate + NADP+ <=> D-Glucono-1,5-lactone 6-phosphate + NADPH + H+ (R02736, EC 1.1.1.363, 1.1.1.49). Catalysed by glucose-6-phosphate 1-dehydrogenase: M395_09375. Alternatively: beta-D-Glucose 6-phosphate + NAD+ <=> D-Glucono-1,5-lactone 6-phosphate + NADH + H+ (R10907, EC 1.1.1.363). Catalysed by glucose-6-phosphate 1-dehydrogenase: M395_09375.
2. D-Glucono-1,5-lactone 6-phosphate <=> 6-Phospho-D-gluconate. D-Glucono-1,5-lactone 6-phosphate + H2O <=> 6-Phospho-D-gluconate (R02035, EC 3.1.1.31). Catalysed by 6-phosphogluconolactonase: M395_10935.
3. 6-Phospho-D-gluconate <=> D-Ribulose 5-phosphate. 6-Phospho-D-gluconate + NADP+ <=> D-Ribulose 5-phosphate + CO2 + NADPH + H+ (R01528, EC 1.1.1.44). Catalysed by 6-phosphogluconate dehydrogenase: M395_06690. Alternatively: 6-Phospho-D-gluconate + NAD+ <=> D-Ribulose 5-phosphate + CO2 + NADH + H+ (R10221, EC 1.1.1.343). Catalysed by 6-phosphogluconate dehydrogenase: M395_06690.

Ascorbate degradation, ascorbate => D-xylulose-5P (module M00550, complete in this genome):
1. Ascorbate <=> L-Ascorbate 6-phosphate. Protein N(pi)-phospho-L-histidine + Ascorbate <=> Protein histidine + L-Ascorbate 6-phosphate (R07671, EC 2.7.1.194). Catalysed by ascorbate PTS system EIIA or EIIAB component: M395_06850; ascorbate PTS system EIIB component: M395_01430, M395_01655, M395_06860, M395_08400; ascorbate PTS system EIIC component: M395_01435, M395_01660, M395_06855, M395_08395.
2. L-Ascorbate 6-phosphate <=> 3-Dehydro-L-gulonate 6-phosphate. L-Ascorbate 6-phosphate + H2O <=> 3-Dehydro-L-gulonate 6-phosphate (R07677, EC 3.1.1.-). Catalysed by L-ascorbate 6-phosphate lactonase: M395_06845.
3. 3-Dehydro-L-gulonate 6-phosphate <=> L-Xylulose 5-phosphate. 3-Dehydro-L-gulonate 6-phosphate + H+ <=> L-Xylulose 5-phosphate + CO2 (R07125, EC 4.1.1.85). Catalysed by 3-dehydro-L-gulonate-6-phosphate decarboxylase: ulaD (M395_06865).
4. L-Xylulose 5-phosphate <=> L-Ribulose 5-phosphate. L-Ribulose 5-phosphate <=> L-Xylulose 5-phosphate (R03244, EC 5.1.3.22). Catalysed by L-ribulose-5-phosphate 3-epimerase: M395_06870, M395_11835.
5. L-Ribulose 5-phosphate <=> D-Xylulose 5-phosphate (R05850, EC 5.1.3.4). Catalysed by L-ribulose-5-phosphate 4-epimerase: M395_06875, M395_10965.

Galacturonate degradation, bacteria, galacturonate => pyruvate + glyceraldehyde-3P (module M00631, complete in this genome):
1. D-Galacturonate <=> D-Tagaturonate (R01983, EC 5.3.1.12). Catalysed by glucuronate isomerase: M395_11825.
2. D-Tagaturonate <=> D-Altronate. D-Altronate + NAD+ <=> D-Tagaturonate + NADH + H+ (R02555, EC 1.1.1.58). Catalysed by tagaturonate reductase: M395_11815.
3. D-Altronate <=> 2-Dehydro-3-deoxy-D-gluconate. D-Altronate <=> 2-Dehydro-3-deoxy-D-gluconate + H2O (R01540, EC 4.2.1.7). Catalysed by altronate hydrolase: M395_11820.
4. 2-Dehydro-3-deoxy-D-gluconate <=> 2-Dehydro-3-deoxy-6-phospho-D-gluconate. ATP + 2-Dehydro-3-deoxy-D-gluconate <=> ADP + 2-Dehydro-3-deoxy-6-phospho-D-gluconate (R01541, EC 2.7.1.45). Catalysed by 2-dehydro-3-deoxygluconokinase: M395_01200, M395_02965.
5. 2-Dehydro-3-deoxy-6-phospho-D-gluconate <=> Pyruvate + D-Glyceraldehyde 3-phosphate. 2-Dehydro-3-deoxy-6-phospho-D-gluconate <=> D-Glyceraldehyde 3-phosphate + Pyruvate (R05605, EC 4.1.2.14). Catalysed by 2-dehydro-3-deoxyphosphogluconate aldolase / (4S)-4-hydroxy-2-oxoglutarate aldolase: M395_01195.

Phosphate acetyltransferase-acetate kinase pathway, acetyl-CoA => acetate (module M00579, complete in this genome):
1. Acetyl-CoA <=> Acetyl phosphate. Acetyl-CoA + Orthophosphate <=> CoA + Acetyl phosphate (R00230, EC 2.3.1.8). Catalysed by phosphate acetyltransferase: eutD (M395_03280).
2. Acetyl phosphate <=> Acetate. ATP + Acetate <=> ADP + Acetyl phosphate (R00315, EC 2.7.2.1). Catalysed by acetate kinase: M395_11625.

Pentose phosphate pathway (Pentose phosphate cycle) (module M00004, partly present):
1. beta-D-Glucose 6-phosphate <=> D-Glucono-1,5-lactone 6-phosphate. Reaction R02736 (M395_09375), as in step 1 of module M00006. Alternatively: Reaction R10907 (M395_09375), as in step 1 of module M00006.
2. D-Glucono-1,5-lactone 6-phosphate <=> 6-Phospho-D-gluconate. Reaction R02035 (M395_10935), as in step 2 of module M00006.
3. 6-Phospho-D-gluconate <=> D-Ribulose 5-phosphate. Reaction R01528 (M395_06690), as in step 3 of module M00006. Alternatively: Reaction R10221 (M395_06690), as in step 3 of module M00006.
4. D-Ribulose 5-phosphate <=> D-Xylulose 5-phosphate (R01529, EC 5.1.3.1). Catalysed by ribulose-phosphate 3-epimerase: M395_12265.
5. From the product of step 3: D-Ribulose 5-phosphate <=> D-Ribose 5-phosphate. D-Ribose 5-phosphate <=> D-Ribulose 5-phosphate (R01056, EC 5.3.1.6). Catalysed by ribose 5-phosphate isomerase A: M395_00260.
6. D-Ribose 5-phosphate + D-Xylulose 5-phosphate <=> Sedoheptulose 7-phosphate + D-Glyceraldehyde 3-phosphate. Sedoheptulose 7-phosphate + D-Glyceraldehyde 3-phosphate <=> D-Ribose 5-phosphate + D-Xylulose 5-phosphate (R01641, EC 2.2.1.1). Catalysed by transketolase: M395_08040.
7. Sedoheptulose 7-phosphate + D-Glyceraldehyde 3-phosphate <=> D-Erythrose 4-phosphate + D-Fructose 6-phosphate. Reaction R08575. No gene is listed for this step.
8. D-Erythrose 4-phosphate + D-Xylulose 5-phosphate <=> D-Fructose 6-phosphate + D-Glyceraldehyde 3-phosphate. D-Fructose 6-phosphate + D-Glyceraldehyde 3-phosphate <=> D-Erythrose 4-phosphate + D-Xylulose 5-phosphate (R01067, EC 2.2.1.1). Catalysed by transketolase: M395_08040.
9. D-Fructose 6-phosphate <=> alpha-D-Glucose 6-phosphate. alpha-D-Glucose 6-phosphate <=> D-Fructose 6-phosphate (R13199, EC 5.3.1.9). Catalysed by glucose-6-phosphate isomerase: pgi (M395_05130).
10. alpha-D-Glucose 6-phosphate <=> beta-D-Glucose 6-phosphate (R02739, EC 5.3.1.9). Catalysed by glucose-6-phosphate isomerase: pgi.

Reductive pentose phosphate cycle (Calvin cycle) (module M00165, partly present):
1. CO2 + D-Ribulose 1,5-bisphosphate <=> 3-Phospho-D-glycerate. Reaction R00024. No gene is listed for this step.
2. 3-Phospho-D-glycerate <=> 3-Phospho-D-glyceroyl phosphate. ATP + 3-Phospho-D-glycerate <=> ADP + 3-Phospho-D-glyceroyl phosphate (R01512, EC 2.7.2.3). Catalysed by phosphoglycerate kinase: M395_03795.
3. 3-Phospho-D-glyceroyl phosphate <=> D-Glyceraldehyde 3-phosphate. D-Glyceraldehyde 3-phosphate + Orthophosphate + NAD+ <=> 3-Phospho-D-glyceroyl phosphate + NADH + H+ (R01061, EC 1.2.1.12). Catalysed by glyceraldehyde 3-phosphate dehydrogenase (phosphorylating): M395_03790, M395_07985.
4. D-Glyceraldehyde 3-phosphate <=> Glycerone phosphate (R01015, EC 5.3.1.1). Catalysed by triosephosphate isomerase (TIM): M395_03800.
5. D-Glyceraldehyde 3-phosphate + Glycerone phosphate <=> D-Fructose 1,6-bisphosphate. D-Fructose 1,6-bisphosphate <=> Glycerone phosphate + D-Glyceraldehyde 3-phosphate (R01068, EC 4.1.2.13). Catalysed by fructose-bisphosphate aldolase, class II: M395_01670, M395_10075, M395_10140.
6. D-Fructose 1,6-bisphosphate <=> D-Fructose 6-phosphate. D-Fructose 1,6-bisphosphate + H2O <=> D-Fructose 6-phosphate + Orthophosphate (R00762, EC 3.1.3.11). Catalysed by fructose-1,6-bisphosphatase III: M395_03605.
7. D-Fructose 6-phosphate + D-Glyceraldehyde 3-phosphate <=> D-Erythrose 4-phosphate + D-Xylulose 5-phosphate. Reaction R01067 (M395_08040), as in step 8 of module M00004.
8. D-Erythrose 4-phosphate + Glycerone phosphate <=> Sedoheptulose 1,7-bisphosphate. Sedoheptulose 1,7-bisphosphate <=> Glycerone phosphate + D-Erythrose 4-phosphate (R01829, EC 4.1.2.13). Catalysed by fructose-bisphosphate aldolase, class II: M395_01670, M395_10075, M395_10140.
9. From the product of step 7: D-Erythrose 4-phosphate + D-Fructose 6-phosphate <=> Sedoheptulose 7-phosphate + D-Glyceraldehyde 3-phosphate. Reaction R08575. No gene is listed for this step.
10. From the product of step 8: Sedoheptulose 1,7-bisphosphate <=> Sedoheptulose 7-phosphate. Reaction R01845. No gene is listed for this step.
11. Sedoheptulose 7-phosphate + D-Glyceraldehyde 3-phosphate <=> D-Ribose 5-phosphate + D-Xylulose 5-phosphate. Reaction R01641 (M395_08040), as in step 6 of module M00004.
12. D-Ribose 5-phosphate <=> D-Ribulose 5-phosphate. Reaction R01056 (M395_00260), as in step 5 of module M00004.
13. From the product of step 11: D-Xylulose 5-phosphate <=> D-Ribulose 5-phosphate. Reaction R01529 (M395_12265), as in step 4 of module M00004.
14. D-Ribulose 5-phosphate <=> D-Ribulose 1,5-bisphosphate. Reaction R01523. No gene is listed for this step.

Further reactions:
- Acetyl-CoA <=> Malonyl-CoA. ATP + Acetyl-CoA + HCO3- <=> ADP + Orthophosphate + Malonyl-CoA (R00742, EC 6.4.1.2). Catalysed by acetyl-CoA carboxylase, biotin carboxylase subunit: M395_06540; acetyl-CoA carboxylase carboxyl transferase subunit alpha: M395_06550; acetyl-CoA carboxylase carboxyl transferase subunit beta: M395_06545; acetyl-CoA carboxylase biotin carboxyl carrier protein: M395_06530.
- Propenoyl-CoA <=> Propanoyl-CoA. Propanoyl-CoA + NADP+ <=> Propenoyl-CoA + NADPH + H+ (R00919, EC 1.3.1.-). Catalysed by acrylyl-CoA reductase (NADPH): M395_03375.
- Catechol <=> 2-Hydroxymuconate semialdehyde. Catechol + Oxygen <=> 2-Hydroxymuconate semialdehyde (R00816, EC 1.13.11.2). Catalysed by catechol 2,3-dioxygenase: M395_10895.
- 2-Hydroxymuconate <=> gamma-Oxalocrotonate (R03966, EC 5.3.2.6). Catalysed by 4-oxalocrotonate tautomerase: M395_06615.
- Acetaldehyde <=> Acetyl-CoA. Acetaldehyde + CoA + NAD+ <=> Acetyl-CoA + NADH + H+ (R00228, EC 1.2.1.10). Catalysed by acetaldehyde dehydrogenase / alcohol dehydrogenase: M395_01125.
- 4-Methylcatechol <=> 2-Hydroxy-5-methyl-cis,cis-muconic semialdehyde. 4-Methylcatechol + Oxygen <=> 2-Hydroxy-5-methyl-cis,cis-muconic semialdehyde (R05295, EC 1.13.11.2). Catalysed by catechol 2,3-dioxygenase: M395_10895.
- 2-Hydroxy-5-methyl-cis,cis-muconate <=> 2-Oxo-5-methyl-cis-muconate (R05389, EC 5.3.2.6). Catalysed by 4-oxalocrotonate tautomerase: M395_06615.
- Acetyl-CoA <=> Pyruvate. 2 Reduced ferredoxin + Acetyl-CoA + CO2 + 2 H+ <=> 2 Oxidized ferredoxin + Pyruvate + CoA (R01196, EC 1.2.7.1). Catalysed by pyruvate-ferredoxin/flavodoxin oxidoreductase: M395_05810.
- Acetyl-CoA <=> Pyruvate. Pyruvate + CoA + Oxidized flavodoxin <=> Acetyl-CoA + CO2 + Reduced flavodoxin (R10866, EC 1.2.8.1). Catalysed by pyruvate-ferredoxin/flavodoxin oxidoreductase: M395_05810.
- Pyruvate <=> Oxaloacetate. ATP + Pyruvate + HCO3- <=> ADP + Orthophosphate + Oxaloacetate (R00344, EC 6.4.1.1). Catalysed by pyruvate carboxylase: M395_07660.
- (R)-3-Hydroxybutanoyl-CoA <=> Crotonoyl-CoA. (R)-3-Hydroxybutanoyl-CoA <=> Crotonoyl-CoA + H2O (R03027, EC 4.2.1.55). Catalysed by 3-hydroxybutyryl-CoA dehydratase: M395_06150.
- 2-Oxoglutarate <=> L-Glutamate. L-Glutamate + NADP+ + H2O <=> 2-Oxoglutarate + Ammonia + NADPH + H+ (R00248, EC 1.4.1.4). Catalysed by glutamate dehydrogenase (NADP+): M395_05125.
- Glycine <=> L-Serine. 5,10-Methylenetetrahydrofolate + Glycine + H2O <=> Tetrahydrofolate + L-Serine (R00945, EC 2.1.2.1). Catalysed by glycine hydroxymethyltransferase: glyA (M395_10765).
- D-Glycerate <=> 2-Phospho-D-glycerate. D-Glycerate + ATP <=> 2-Phospho-D-glycerate + ADP (R08572, EC 2.7.1.165). Catalysed by glycerate 2-kinase: M395_03135, M395_12845.
- 2-Phospho-D-glycerate <=> Phosphoenolpyruvate. 2-Phospho-D-glycerate <=> Phosphoenolpyruvate + H2O (R00658, EC 4.2.1.11). Catalysed by enolase 1/2/3: eno (M395_03805).
- Formate + Tetrahydrofolate <=> 10-Formyltetrahydrofolate. Tetrahydrofolate + Formate + ATP <=> ADP + Orthophosphate + 10-Formyltetrahydrofolate (R00943, EC 6.3.4.3). Catalysed by formate--tetrahydrofolate ligase: M395_08190.
- 10-Formyltetrahydrofolate <=> 5,10-Methenyltetrahydrofolate. 5,10-Methenyltetrahydrofolate + H2O <=> 10-Formyltetrahydrofolate + H+ (R01655, EC 3.5.4.9). Catalysed by methylenetetrahydrofolate dehydrogenase (NADP+) / methenyltetrahydrofolate cyclohydrolase: M395_09505.
- 5,10-Methenyltetrahydrofolate <=> 5,10-Methylenetetrahydrofolate. 5,10-Methylenetetrahydrofolate + NADP+ <=> 5,10-Methenyltetrahydrofolate + NADPH (R01220, EC 1.5.1.5). Catalysed by methylenetetrahydrofolate dehydrogenase (NADP+) / methenyltetrahydrofolate cyclohydrolase: M395_09505.
- L-Aspartate <=> 4-Phospho-L-aspartate. ATP + L-Aspartate <=> ADP + 4-Phospho-L-aspartate (R00480, EC 2.7.2.4). Catalysed by aspartate kinase: M395_02285.
- 4-Phospho-L-aspartate <=> L-Aspartate 4-semialdehyde. L-Aspartate 4-semialdehyde + Orthophosphate + NADP+ <=> 4-Phospho-L-aspartate + NADPH + H+ (R02291, EC 1.2.1.11). Catalysed by aspartate-semialdehyde dehydrogenase: M395_02280.
- D-Fructose 6-phosphate <=> D-Fructose 1,6-bisphosphate. ATP + D-Fructose 6-phosphate <=> ADP + D-Fructose 1,6-bisphosphate (R00756, EC 2.7.1.11). Catalysed by 6-phosphofructokinase 1: M395_06665.
- Oxaloacetate <=> Phosphoenolpyruvate. ATP + Oxaloacetate <=> ADP + Phosphoenolpyruvate + CO2 (R00341, EC 4.1.1.49). Catalysed by phosphoenolpyruvate carboxykinase (ATP): M395_02390.
- Ethylene glycol <=> Glycolaldehyde. Ethylene glycol + NAD+ <=> Glycolaldehyde + NADH + H+ (R01781, EC 1.1.1.77). Catalysed by lactaldehyde reductase: M395_01185.
- Pyruvate <=> Phosphoenolpyruvate. ATP + Pyruvate <=> ADP + Phosphoenolpyruvate (R00200, EC 2.7.1.40). Catalysed by pyruvate kinase: M395_06670.
- Phosphonoacetaldehyde <=> Acetaldehyde. Phosphonoacetaldehyde + H2O <=> Acetaldehyde + Orthophosphate (R00747, EC 3.11.1.1). Catalysed by phosphonoacetaldehyde hydrolase: M395_05520.
- Pyruvate <=> Acetyl-CoA. Pyruvate + CoA + NAD+ <=> Acetyl-CoA + CO2 + NADH + H+ (R00209, EC 1.2.1.104). Catalysed by pyruvate dehydrogenase E1 component subunit alpha: M395_07610; pyruvate dehydrogenase E1 component subunit beta: M395_07615; dihydrolipoyl dehydrogenase: M395_07625; pyruvate dehydrogenase E2 component (dihydrolipoyllysine-residue acetyltransferase): M395_07620.
- Pyruvate <=> Acetyl-CoA. Acetyl-CoA + Formate <=> CoA + Pyruvate (R00212, EC 2.3.1.54). Catalysed by formate C-acetyltransferase: M395_07240.
- 2-Oxoglutarate <=> Succinyl-CoA. 2-Oxoglutarate + CoA + NAD+ <=> Succinyl-CoA + CO2 + NADH + H+ (R08549, EC 1.2.1.105). Catalysed by dihydrolipoyl dehydrogenase: M395_07625.
- 3-Phospho-D-glycerate <=> 3-Phosphonooxypyruvate. 3-Phospho-D-glycerate + NAD+ <=> 3-Phosphonooxypyruvate + NADH + H+ (R01513, EC 1.1.1.95). Catalysed by D-3-phosphoglycerate dehydrogenase / 2-oxoglutarate reductase: M395_10955.
- Glycerone phosphate <=> Methylglyoxal. Glycerone phosphate <=> Methylglyoxal + Orthophosphate (R01016, EC 4.2.3.3). Catalysed by methylglyoxal synthase: M395_10580.
- D-Fructose 6-phosphate <=> D-Erythrose 4-phosphate. D-Fructose 6-phosphate + Orthophosphate <=> Acetyl phosphate + D-Erythrose 4-phosphate + H2O (R00761, EC 4.1.2.22). Catalysed by xylulose-5-phosphate/fructose-6-phosphate phosphoketolase: M395_05610.
- D-Ribose 5-phosphate <=> 5-Phospho-alpha-D-ribose 1-diphosphate. ATP + D-Ribose 5-phosphate <=> AMP + 5-Phospho-alpha-D-ribose 1-diphosphate (R01049, EC 2.7.6.1). Catalysed by ribose-phosphate pyrophosphokinase: M395_02585, M395_12345.
- L-Serine <=> O-Acetyl-L-serine. L-Serine + Acetyl-CoA <=> O-Acetyl-L-serine + CoA (R00586, EC 2.3.1.30). Catalysed by serine O-acetyltransferase: M395_12465.
- Hydrogen sulfide + O-Acetyl-L-serine <=> Acetate + L-Cysteine. O-Acetyl-L-serine + Hydrogen sulfide <=> L-Cysteine + Acetate (R00897, EC 2.5.1.47). Catalysed by cysteine synthase: M395_02235, M395_08050.
- L-Serine <=> 5,10-Methylenetetrahydromethanopterin. L-Serine + 5,6,7,8-Tetrahydromethanopterin <=> 5,10-Methylenetetrahydromethanopterin + Glycine + H2O (R09099, EC 2.1.2.1). Catalysed by glycine hydroxymethyltransferase: glyA.
- 2-Phospho-D-glycerate <=> 3-Phospho-D-glycerate (R01518, EC 5.4.2.11). Catalysed by 2,3-bisphosphoglycerate-dependent phosphoglycerate mutase: M395_00250, M395_06095.
- alpha-D-Glucose 6-phosphate <=> beta-D-Fructose 6-phosphate (R02740, EC 5.3.1.9). Catalysed by glucose-6-phosphate isomerase: pgi.
- 2,3-Dihydroxytoluene <=> 2-Hydroxy-6-keto-2,4-heptadienoate. 2,3-Dihydroxytoluene + Oxygen <=> 2-Hydroxy-6-keto-2,4-heptadienoate (R04089, EC 1.13.11.2). Catalysed by catechol 2,3-dioxygenase: M395_10895.
- S-(Hydroxymethyl)glutathione <=> S-Formylglutathione. S-(Hydroxymethyl)glutathione + NAD+ <=> S-Formylglutathione + NADH + H+ (R06983, EC 1.1.1.284). Catalysed by S-(hydroxymethyl)glutathione dehydrogenase / alcohol dehydrogenase: M395_01510.
- D-Gluconic acid <=> 6-Phospho-D-gluconate. ATP + D-Gluconic acid <=> ADP + 6-Phospho-D-gluconate (R01737, EC 2.7.1.12). Catalysed by gluconokinase: M395_12825.
- L-Aspartate 4-semialdehyde <=> (2S,4S)-4-Hydroxy-2,3,4,5-tetrahydrodipicolinate. L-Aspartate 4-semialdehyde + Pyruvate <=> (2S,4S)-4-Hydroxy-2,3,4,5-tetrahydrodipicolinate + H2O (R10147, EC 4.3.3.7). Catalysed by 4-hydroxy-tetrahydrodipicolinate synthase: M395_02265.
- Ammonia <=> L-Glutamine. ATP + L-Glutamate + Ammonia <=> ADP + Orthophosphate + L-Glutamine (R00253, EC 6.3.1.2). Catalysed by glutamine synthetase: M395_10150.
- Acrylic acid <=> Acrylamide. Acrylic acid + Ammonia <=> Acrylamide + H2O (R05551, EC 3.5.1.4). Catalysed by amidase: M395_08600.
- 3'-Phosphoadenylyl sulfate <=> Adenylyl sulfate. 3'-Phosphoadenylyl sulfate + H2O <=> Adenylyl sulfate + Orthophosphate (R00508, EC 3.1.3.7). Catalysed by bifunctional oligoribonuclease and PAP phosphatase NrnA: M395_10430.
- Carbamoyl phosphate <=> Ammonia + CO2. ATP + Ammonia + HCO3- <=> ADP + Carbamoyl phosphate + H2O (R00150, EC 2.7.2.2). Catalysed by carbamate kinase: M395_05510.
- D-Glucose 1-phosphate <=> UDP-glucose. UTP + D-Glucose 1-phosphate <=> Diphosphate + UDP-glucose (R00289, EC 2.7.7.9). Catalysed by UTP--glucose-1-phosphate uridylyltransferase: M395_04100, M395_10490.
- UDP-glucose <=> UDP-glucuronate. UDP-glucose + H2O + 2 NAD+ <=> UDP-glucuronate + 2 NADH + 2 H+ (R00286, EC 1.1.1.22). Catalysed by UDPglucose 6-dehydrogenase: M395_04380.
- Ethanol <=> Acetaldehyde. Ethanol + NAD+ <=> Acetaldehyde + NADH + H+ (R00754, EC 1.1.1.1). Catalysed by S-(hydroxymethyl)glutathione dehydrogenase / alcohol dehydrogenase: M395_01510; acetaldehyde dehydrogenase / alcohol dehydrogenase: M395_01125.
- D-Fructose 1-phosphate <=> Glycerone phosphate. D-Fructose 1-phosphate <=> Glycerone phosphate + D-Glyceraldehyde (R02568, EC 4.1.2.13). Catalysed by fructose-bisphosphate aldolase, class II: M395_01670, M395_10075, M395_10140.
- alpha-D-Glucose <=> beta-D-Glucose (R01602, EC 5.1.3.3). Catalysed by aldose 1-epimerase: M395_01945, M395_02095, M395_02325.
- beta-D-Glucose <=> D-Glucono-1,5-lactone. beta-D-Glucose + NAD+ <=> D-Glucono-1,5-lactone + NADH + H+ (R01520, EC 1.1.1.47). Catalysed by glucose 1-dehydrogenase: M395_05630.
- beta-D-Glucose <=> D-Glucono-1,5-lactone. beta-D-Glucose + NADP+ <=> D-Glucono-1,5-lactone + NADPH + H+ (R01521, EC 1.1.1.47). Catalysed by glucose 1-dehydrogenase: M395_05630.
- beta-D-Glucose <=> beta-D-Glucose 6-phosphate. ATP + beta-D-Glucose <=> ADP + beta-D-Glucose 6-phosphate (R01600, EC 2.7.1.2). Catalysed by glucokinase: M395_05430.
- alpha-D-Glucose <=> alpha-D-Glucose 6-phosphate. ATP + alpha-D-Glucose <=> ADP + alpha-D-Glucose 6-phosphate (R01786, EC 2.7.1.2). Catalysed by glucokinase: M395_05430.
- D-Glucose 1-phosphate <=> alpha-D-Glucose 6-phosphate (R00959, EC 5.4.2.2). Catalysed by phosphoglucomutase: M395_04230.
- Butanal <=> Butanoyl-CoA. Butanal + CoA + NAD+ <=> Butanoyl-CoA + NADH + H+ (R01172, EC 1.2.1.10). Catalysed by acetaldehyde dehydrogenase / alcohol dehydrogenase: M395_01125.
- Benzoyl phosphate <=> Benzoate. Benzoyl phosphate + H2O <=> Benzoate + Orthophosphate (R01421, EC 3.6.1.7). Catalysed by acylphosphatase: M395_04460.
- D-Glucuronate <=> D-Fructuronate (R01482, EC 5.3.1.12). Catalysed by glucuronate isomerase: M395_11825.
- Pectin <=> Pectate. Pectin + n H2O <=> n Methanol + Pectate (R02362, EC 3.1.1.11). Catalysed by pectinesterase: M395_11760.
- Pectate <=> 4-(4-Deoxy-alpha-D-gluc-4-enuronosyl)-D-galacturonate. Pectate <=> 4-(4-Deoxy-alpha-D-gluc-4-enuronosyl)-D-galacturonate + Pectate (R02361, EC 4.2.2.9). Catalysed by pectate disaccharide-lyase: M395_02570.
- L-Rhamnose <=> L-Rhamnulose (R02437, EC 5.3.1.14). Catalysed by L-rhamnose isomerase: M395_01170.
- L-Rhamnulose <=> L-Rhamnulose 1-phosphate. ATP + L-Rhamnulose <=> ADP + L-Rhamnulose 1-phosphate (R03014, EC 2.7.1.5). Catalysed by rhamnulokinase: M395_01165.
- L-Rhamnulose 1-phosphate <=> (S)-Lactaldehyde + Glycerone phosphate. L-Rhamnulose 1-phosphate <=> Glycerone phosphate + (S)-Lactaldehyde (R02263, EC 4.1.2.19). Catalysed by rhamnulose-1-phosphate aldolase: M395_01175.
- (S)-Lactate <=> Pyruvate. (S)-Lactate + NAD+ <=> Pyruvate + NADH + H+ (R00703, EC 1.1.1.27). Catalysed by L-lactate dehydrogenase: ldh (M395_08375), ldh (M395_12220).
- (S)-Lactate <=> (S)-Malate. (S)-Malate <=> (S)-Lactate + CO2 (R11074, EC 4.1.1.101). Catalysed by malolactic enzyme: M395_03495.
- N-Succinyl-LL-2,6-diaminoheptanedioate <=> LL-2,6-Diaminoheptanedioate. N-Succinyl-LL-2,6-diaminoheptanedioate + H2O <=> Succinate + LL-2,6-Diaminoheptanedioate (R02734, EC 3.5.1.18). Catalysed by succinyl-diaminopimelate desuccinylase: M395_03820, M395_07015.
- LL-2,6-Diaminoheptanedioate <=> meso-2,6-Diaminoheptanedioate (R02735, EC 5.1.1.7). Catalysed by diaminopimelate epimerase: M395_02260.
- meso-2,6-Diaminoheptanedioate <=> L-Lysine. meso-2,6-Diaminoheptanedioate <=> L-Lysine + CO2 (R00451, EC 4.1.1.20). Catalysed by diaminopimelate decarboxylase: M395_02255.
- D-Fructose <=> D-Fructose 1-phosphate. Protein N(pi)-phospho-L-histidine + D-Fructose <=> Protein histidine + D-Fructose 1-phosphate (R03232, EC 2.7.1.202). Catalysed by fructose PTS system EIIA component: M395_04400, M395_10085, M395_11290, M395_12755; fructose PTS system EIIB component: M395_11285, M395_11295, M395_12750; fructose PTS system EIIBC or EIIC component: M395_04395, M395_05910, M395_10080, M395_11280, M395_12745.
- 2-Carboxy-2,5-dihydro-5-oxofuran-2-acetate <=> 2-Oxo-2,3-dihydrofuran-5-acetate. 2-Carboxy-2,5-dihydro-5-oxofuran-2-acetate <=> 2-Oxo-2,3-dihydrofuran-5-acetate + CO2 (R03470, EC 4.1.1.44). Catalysed by 4-carboxymuconolactone decarboxylase: M395_05340.
- D-Allulose 6-phosphate <=> D-Fructose 6-phosphate (R09031, EC 5.1.3.-). Catalysed by D-allulose-6-phosphate 3-epimerase: M395_11275.
- 2,3,4,5-Tetrahydrodipicolinate <=> (2S,4S)-4-Hydroxy-2,3,4,5-tetrahydrodipicolinate. 2,3,4,5-Tetrahydrodipicolinate + NAD+ + H2O <=> (2S,4S)-4-Hydroxy-2,3,4,5-tetrahydrodipicolinate + NADH + H+ (R04198, EC 1.17.1.8). Catalysed by 4-hydroxy-tetrahydrodipicolinate reductase: M395_02270.
- 2,3,4,5-Tetrahydrodipicolinate <=> (2S,4S)-4-Hydroxy-2,3,4,5-tetrahydrodipicolinate. 2,3,4,5-Tetrahydrodipicolinate + NADP+ + H2O <=> (2S,4S)-4-Hydroxy-2,3,4,5-tetrahydrodipicolinate + NADPH + H+ (R04199, EC 1.17.1.8). Catalysed by 4-hydroxy-tetrahydrodipicolinate reductase: M395_02270.
- 3-Sulfocatechol <=> 2-Hydroxymuconate. 3-Sulfocatechol + Oxygen + H2O <=> 2-Hydroxymuconate + Sulfite (R07795, EC 1.13.11.2). Catalysed by catechol 2,3-dioxygenase: M395_10895.
- Chloroacetic acid <=> Glycolate. Chloroacetic acid + H2O <=> Glycolate + Hydrochloric acid (R05287, EC 3.8.1.2). Catalysed by 2-haloacid dehalogenase: M395_00965.
- trans-3-Chloro-2-propene-1-ol <=> trans-3-Chloroallyl aldehyde. trans-3-Chloro-2-propene-1-ol + NAD+ <=> trans-3-Chloroallyl aldehyde + NADH + H+ (R05233, EC 1.1.1.1). Catalysed by S-(hydroxymethyl)glutathione dehydrogenase / alcohol dehydrogenase: M395_01510; acetaldehyde dehydrogenase / alcohol dehydrogenase: M395_01125.
- cis-3-Chloro-2-propene-1-ol <=> cis-3-Chloroallyl aldehyde. cis-3-Chloro-2-propene-1-ol + NAD+ <=> cis-3-Chloroallyl aldehyde + NADH + H+ (R05234, EC 1.1.1.1). Catalysed by S-(hydroxymethyl)glutathione dehydrogenase / alcohol dehydrogenase: M395_01510; acetaldehyde dehydrogenase / alcohol dehydrogenase: M395_01125.
- 3-Vinylcatechol <=> 2-Hydroxy-6-oxoocta-2,4,7-trienoate. 3-Vinylcatechol + Oxygen <=> 2-Hydroxy-6-oxoocta-2,4,7-trienoate (R05404, EC 1.13.11.2). Catalysed by catechol 2,3-dioxygenase: M395_10895.
- 4-Chlorocatechol <=> 5-Chloro-2-hydroxymuconic semialdehyde. 4-Chlorocatechol + Oxygen <=> 5-Chloro-2-hydroxymuconic semialdehyde (R05406, EC 1.13.11.2). Catalysed by catechol 2,3-dioxygenase: M395_10895.
- D-Mannonate <=> 2-Dehydro-3-deoxy-D-gluconate. D-Mannonate <=> 2-Dehydro-3-deoxy-D-gluconate + H2O (R05606, EC 4.2.1.8). Catalysed by mannonate dehydratase: M395_08685, M395_08960.
- 1-Hydroxymethylnaphthalene <=> 1-Naphthaldehyde. 1-Hydroxymethylnaphthalene + NAD+ <=> 1-Naphthaldehyde + NADH + H+ (R06917, EC 1.1.1.1). Catalysed by S-(hydroxymethyl)glutathione dehydrogenase / alcohol dehydrogenase: M395_01510; acetaldehyde dehydrogenase / alcohol dehydrogenase: M395_01125.
- (2-Naphthyl)methanol <=> 2-Naphthaldehyde. (2-Naphthyl)methanol + NAD+ <=> 2-Naphthaldehyde + NADH + H+ (R06927, EC 1.1.1.1). Catalysed by S-(hydroxymethyl)glutathione dehydrogenase / alcohol dehydrogenase: M395_01510; acetaldehyde dehydrogenase / alcohol dehydrogenase: M395_01125.
- 2-Phenylacetamide <=> Phenylacetic acid. 2-Phenylacetamide + H2O <=> Phenylacetic acid + Ammonia (R02540, EC 3.5.1.4). Catalysed by amidase: M395_08600.
- Benzamide <=> Benzoate. Benzamide + H2O <=> Benzoate + Ammonia (R05590, EC 3.5.1.4). Catalysed by amidase: M395_08600.
- Gallate <=> 1,2,3-Trihydroxybenzene. Gallate <=> 1,2,3-Trihydroxybenzene + CO2 (R03247, EC 4.1.1.59). Catalysed by gallate decarboxylase subunit C: M395_02025; gallate decarboxylase subunit B: M395_02020; gallate decarboxylase subunit D: M395_02015.
- 2-Amino-2-deoxy-D-gluconate <=> D-Glucosaminate-6-phosphate. 2-Amino-2-deoxy-D-gluconate + Protein N(pi)-phospho-L-histidine <=> D-Glucosaminate-6-phosphate + Protein histidine (R10407, EC 2.7.1.203). Catalysed by D-glucosaminate PTS system EIIC component: M395_08985; D-glucosaminate PTS system EIID component: M395_08980.

Other genes on the map:
- M395_01205: 5-keto-4-deoxyuronate isomerase [K01815; EC 5.3.1.17]

Modules complete in this genome:
- Pentose phosphate pathway, oxidative phase, glucose-6P => ribulose-5P (M00006)
- Ascorbate degradation, ascorbate => D-xylulose-5P (M00550)
- Galacturonate degradation, bacteria, galacturonate => pyruvate + glyceraldehyde-3P (M00631)
- Phosphate acetyltransferase-acetate kinase pathway, acetyl-CoA => acetate (M00579)

Related pathways:
- Glycolysis / Gluconeogenesis; Citrate cycle (TCA cycle); Pentose phosphate pathway; Fructose and mannose metabolism; Ascorbate and aldarate metabolism; Purine metabolism; Glycine, serine and threonine metabolism; Lysine biosynthesis; Tyrosine metabolism; Chlorocyclohexane and chlorobenzene degradation; Benzoate degradation; Phosphonate and phosphinate metabolism; Inositol phosphate metabolism; Pyruvate metabolism; Xylene degradation; Chloroalkane and chloroalkene degradation; Naphthalene degradation; Aminobenzoate degradation; Glyoxylate and dicarboxylate metabolism; Styrene degradation; Methane metabolism; Carbon fixation by Calvin cycle; Other carbon fixation pathways; Vitamin B6 metabolism; Nicotinate and nicotinamide metabolism; Nitrogen metabolism; Sulfur metabolism
